AGORA2 Campylobacter showae CSUNSWCD: Unassigned
Organism: Campylobacter showae CSUNSWCD
3 reactions and 2 genes.

1. ATP:(R)-Glycerate 3-Phosphotransferase Ec:2.7.1.31
   ATP + D-glycerate → 3-Phospho-D-glycerate + ADP + H+  (cytosol)
   Genes: g.25852.CDS.1842

2. Isocitrate:NADP+ Oxidoreductase (Decarboxylating) Ec:1.1.1.42
   Isocitrate + NADP+ ⇌ oxalatosuccinate(3-) + H+ + NADPH  (cytosol)
   Genes: g.25852.CDS.850

3. Oxalosuccinate:NADP+ Oxidoreductase (Decarboxylating) Ec:1.1.1.42
   oxalatosuccinate(3-) + H+ → 2-Oxoglutarate + CO2  (cytosol)
   Genes: g.25852.CDS.850

Genes: g.25852.CDS.850, g.25852.CDS.1842